Cardiolipin Biosynthesis CL(10:0/10:0/16:1(9Z)/28:1(11Z)) (PW003578)

Organism: Saccharomyces cerevisiae S288C
Source: YMDB

Reactions of these enzymes among the pathway's metabolites
1. PA(10:0/10:0) + Hydrogen Ion + Cytidine triphosphate => Pyrophosphate + CDP-DG(10:0/10:0); enzyme: Phosphatidate cytidylyltransferase (CDS1), Phosphatidate cytidylyltransferase, mitochondrial (TAM41)
2. CDP-DG(10:0/10:0) + Glycerol 3-phosphate => PGP(10:0/10:0) + hydron + Cytidine monophosphate; enzyme: CDP-diacylglycerol--glycerol-3-phosphate 3-phosphatidyltransferase (PGS1)
3. PGP(10:0/10:0) + water => phosphate + PG(10:0/10:0); enzyme: Phosphatidylglycerophosphatase GEP4, mitochondrial (GEP4)
4. PG(10:0/10:0) + CDP-DG(16:1(9Z)/28:1(11Z)) => Cytidine monophosphate + Hydrogen Ion + CL(10:0/10:0/16:1(9Z)/28:1(11Z)); enzyme: Cardiolipin synthase (CRD1)
5. CL(10:0/10:0/16:1(9Z)/28:1(11Z)) => 1-MLCL(0:0/10:0/10:0/16:1(9Z)); enzyme: Cld1p (N1P9W4)
6. 2-MLCL(10:0/10:0/16:1(9Z)/0:0) => CL(10:0/10:0/16:1(9Z)/28:1(11Z)); enzyme: Taz1p (N1NWI7)

Proteins
Probable 1-acyl-sn-glycerol-3-phosphate acyltransferase (SLC1, YDL052C, P33333); Glycerol-3-phosphate O-acyltransferase 1 (GPT1, YBL011W, P32784); Glycerol-3-phosphate O-acyltransferase 2 (GPT2, YKR067W, P36148); Lysophospholipid acyltransferase (ALE1, YOR175C, Q08548); CDP-diacylglycerol--glycerol-3-phosphate 3-phosphatidyltransferase (PGS1, YCL004W, P25578); Phosphatidate cytidylyltransferase (CDS1, YBR029C, P38221); Cardiolipin synthase (CRD1, YDL142C, Q07560); Lipase 5 (TGL5, YOR081C, Q12043); Lipase 4 (TGL4, YKR089C, P36165); Phosphatidylglycerophosphatase GEP4, mitochondrial (GEP4, YHR100C, P38812); Taz1p (N1NWI7); Cld1p (N1P9W4); Mitochondrial distribution and morphology protein 35 (MDM35, YKL053C-A, O60200); Mitochondrial distribution and morphology protein 10 (MDM10, YAL010C, P18409); Maintenance of mitochondrial morphology protein 1 (MMM1, YLL006W, P41800); Mitochondrial distribution and morphology protein 34 (MDM34, YGL219C, P53083); Phosphatidate cytidylyltransferase, mitochondrial (TAM41, YGR046W, P53230); Protein UPS1, mitochondrial (UPS1, YLR193C, Q05776); Lysophosphatidic acid:oleoyl-CoA acyltransferase 1 (LOA1, YPR139C, Q06508); Mitochondrial distribution and morphology protein 12 (MDM12, YOL009C, Q92328)

Metabolites
Coenzyme A; Glycerol 3-phosphate; Pyrophosphate; LPA(16:0/0:0); Cytidine triphosphate; Palmityl-CoA; Dihydroxyacetone phosphate; Cytidine monophosphate; NADPH; NADP; hexadec-2-enoyl-CoA; palmitoyl-CoA; hydron; water; phosphate; PA(16:0/16:1(9Z)); CL(10:0/10:0/16:1(9Z)/28:1(11Z)); 1-MLCL(0:0/10:0/10:0/16:1(9Z)); 2-MLCL(10:0/10:0/16:1(9Z)/0:0); CDP-DG(10:0/10:0); CDP-DG(16:1(9Z)/28:1(11Z)); PA(10:0/10:0); Glycerone phosphate; PG(10:0/10:0); PGP(10:0/10:0)